One subsystem of 778_or_mb1_mdr_rdr_dp_mb2_lib_bz_fix (JorgeAEP/JorgeEspejel_MasterThesis), a genome-scale metabolic model of an organism or community that the file does not name: 154 reactions and 168 genes.
The model file names no subsystems; reactions are grouped by the subsystem or pathway that their identifiers have in BiGG, VMH, KEGG or MetaCyc, so a group may be only a fragment of its pathway.

reaction | equation | compartment | EC | gene rule | PMID
2-dehydro-3-deoxy-D-arabinonate Aldolase | 2-dehydro-3-deoxy-D-arabinonate <=> Glycolaldehyde + Pyruvate | cytosol | - | CMBLPF_05767 | -
2-dehydro-3-deoxy-6-phosphogalactonate aldolase | 2-Dehydro-3-deoxy-D-galactonate 6-phosphate <=> Glyceraldehyde 3-phosphate + Pyruvate | cytosol | 4.1.2.21, 4.1.2.55 | CMBLPF_00960 | -
Tagatose-bisphosphate aldolase | D-Tagatose 1,6-biphosphate <=> Dihydroxyacetone phosphate + Glyceraldehyde 3-phosphate | cytosol | 4.1.2.40 | CMBLPF_05525 | -
Alkaline phosphatase | Dihydroxyacetone phosphate + H2O => Dihydroxyacetone + Phosphate | cytosol | 3.1.3.1, 3.1.3.2 | CMBLPF_00221 or CMBLPF_04185 | -
Dihydroxyacetone phosphotransferase | Dihydroxyacetone + Phosphoenolpyruvate => Dihydroxyacetone phosphate + Pyruvate | cytosol | 2.7.1.121 | CMBLPF_03322 or CMBLPF_05498 or (CMBLPF_03322 and CMBLPF_05172 and CMBLPF_05499) | -
L-fuculose 1-phosphate aldolase | L-Fuculose 1-phosphate <=> Dihydroxyacetone phosphate + L-Lactaldehyde | cytosol | 4.1.2.17 | CMBLPF_03232 or CMBLPF_03287 | -
Glycerol-3-phosphate dehydrogenase (NADP) | Glycerol 3-phosphate + Nicotinamide adenine dinucleotide phosphate <=> Dihydroxyacetone phosphate + H+ + Nicotinamide adenine dinucleotide phosphate - reduced | cytosol | 1.1.1.94 | CMBLPF_03921 | -
Rhamnulose-1-phosphate aldolase | L-Rhamnulose 1-phosphate <=> Dihydroxyacetone phosphate + L-Lactaldehyde | cytosol | 4.1.2.19 | - | -
Lactaldehyde dehydrogenase | H2O + L-Lactaldehyde + Nicotinamide adenine dinucleotide => 2 H+ + L-Lactate + Nicotinamide adenine dinucleotide - reduced | cytosol | 1.2.1.22 | CMBLPF_01137 or CMBLPF_02933 or CMBLPF_03053 or CMBLPF_03220 or CMBLPF_04319 or CMBLPF_04398 or CMBLPF_04783 or CMBLPF_04928 | -
Lacaldehyde reductase (S-propane-1,2-diol forming) | H+ + L-Lactaldehyde + Nicotinamide adenine dinucleotide - reduced <=> (S)-Propane-1,2-diol + Nicotinamide adenine dinucleotide | cytosol | 1.1.1.77 | CMBLPF_01699 or CMBLPF_04982 | -
Methylisocitrate lyase | Methylisocitrate <=> Pyruvate + Succinate | cytosol | 4.1.3.30 | CMBLPF_00460 or CMBLPF_00854 or CMBLPF_05291 or CMBLPF_05662 | -
Propanoyl-CoA: succinate CoA-transferase | Propanoyl-CoA + Succinate => Propionate (n-C3:0) + Succinyl-CoA | cytosol | 2.8.3.1 | CMBLPF_04147 | -
Acetate-CoA ligase (ADP-forming) | ATP + Coenzyme A + Propionate (n-C3:0) => ADP + Phosphate + Propanoyl-CoA | cytosol | 6.2.1.13 | CMBLPF_04198 | -
Propanoyl-CoA:NADP+ 2-oxidoreductase | Nicotinamide adenine dinucleotide phosphate + Propanoyl-CoA <=> H+ + Nicotinamide adenine dinucleotide phosphate - reduced + Propenoyl-CoA | cytosol | 1.3.1.-, 1.3.1.84 | CMBLPF_04110 | -
Phosphate acetyltransferase | Phosphate + Propanoyl-CoA => Coenzyme A + Propanoyl phosphate | cytosol | 2.3.1.222, 2.3.1.8 | CMBLPF_02348 | -
Propionate kinase | ADP + Propanoyl phosphate <=> ATP + Propionate (n-C3:0) | cytosol | 2.7.2.15 | CMBLPF_05225 | -
Methylmalonyl-CoA mutase | Succinyl-CoA => (S)-Methylmalonyl-CoA | cytosol | - | CMBLPF_05947 | -
Methylmalonyl-CoA epimerase | (R)-Methylmalonyl-CoA <=> (S)-Methylmalonyl-CoA | cytosol | 5.1.99.1 | - | -
Methylmalonyl-CoA mutase | Succinyl-CoA => (R)-Methylmalonyl-CoA | cytosol | 5.4.99.2 | CMBLPF_05947 | -
2-dehydro-D-gluconate reductase (NADH) | 2-Dehydro-D-gluconate + H+ + Nicotinamide adenine dinucleotide - reduced => D-Gluconate + Nicotinamide adenine dinucleotide | cytosol | - | CMBLPF_03166 | -
5-keto-D-gluconate 5-reductase | D-Gluconate + Nicotinamide adenine dinucleotide <=> 5-Dehydro-D-gluconate + H+ + Nicotinamide adenine dinucleotide - reduced | cytosol | - | CMBLPF_04090 or CMBLPF_04894 | -
5-dehydro-D-gluconate reductase | 5-Dehydro-D-gluconate + H+ + Nicotinamide adenine dinucleotide phosphate - reduced => D-Gluconate + Nicotinamide adenine dinucleotide phosphate | cytosol | 1.1.1.69 | CMBLPF_04090 | -
Gluconokinase | ATP + D-Gluconate => 6-Phospho-D-gluconate + ADP + H+ | cytosol | 2.7.1.12 | CMBLPF_04089 | -
Phosphogluconate phosphatase | 6-Phospho-D-gluconate + H2O => D-Gluconate + Phosphate | cytosol | - | CMBLPF_03121 | -
L-idonate 5-dehydrogenase | 5-Dehydro-D-gluconate + H+ + Nicotinamide adenine dinucleotide - reduced <=> L-Idonate + Nicotinamide adenine dinucleotide | cytosol | 1.1.1.264, 1.1.1.366 | - | -
2-dehydro-D-gluconate reductase (NADPH) | 2-Dehydro-D-gluconate + H+ + Nicotinamide adenine dinucleotide phosphate - reduced => D-Gluconate + Nicotinamide adenine dinucleotide phosphate | cytosol | 1.1.1.215 | CMBLPF_03166 | -
2hh24dd hydratase | 2-Hydroxyhepta-2-4-dienedioate + H2O => 2,4-Dihydroxyhept-2-enedioate | cytosol | - | CMBLPF_04134 | -
2,4-dihydroxyhept-2-ene-1,7-dioic acid aldolase | 2,4-Dihydroxyhept-2-enedioate => Pyruvate + Succinic semialdehyde | cytosol | 4.1.2.52 | CMBLPF_04228 | -
2-Inosose dehydratase | 2-Inosose => D-2,3-Diketo 4-deoxy-epi-inositol + H2O | cytosol | 4.2.1.44 | CMBLPF_00303 | -
3-hydroxycinnamate hydroxylase | 3-hydroxycinnamic acid + H+ + Nicotinamide adenine dinucleotide - reduced + O2 => 2,3-dihydroxicinnamic acid + H2O + Nicotinamide adenine dinucleotide | cytosol | 1.14.13.127 | CMBLPF_05927 | -
2,3-dihydroxycinnamate 1,2-dioxygenase | 2,3-dihydroxicinnamic acid + O2 => H+ + 2-hydroxy-6-ketononatrienedioate | cytosol | 1.13.11.16 | - | -
2-hydroxy-6-ketononotrienedioate hydrolase | H2O + 2-hydroxy-6-ketononatrienedioate => Fumarate + H+ + 2-Oxopent-4-enoate | cytosol | 3.7.1.14 | CMBLPF_03540 | -
2-oxopent-4-enoate hydratase | H2O + 2-Oxopent-4-enoate => 4-Hydroxy-2-oxopentanoate | cytosol | 4.2.1.80 | CMBLPF_04134 | -
4-hydroxy-2-oxopentanoate aldolase | 4-Hydroxy-2-oxopentanoate => Acetaldehyde + Pyruvate | cytosol | 4.1.2.n4, 4.1.3.39 | - | -
Aldehyde dehydrogenase (acetaldehyde, NAD) | Acetaldehyde + H2O + Nicotinamide adenine dinucleotide => Acetate + 2 H+ + Nicotinamide adenine dinucleotide - reduced | cytosol | 1.2.1.3, 1.2.1.5 | CMBLPF_01137 or CMBLPF_02714 or CMBLPF_02933 or CMBLPF_03053 or CMBLPF_03201 or CMBLPF_03220 or CMBLPF_04398 or CMBLPF_04462 or CMBLPF_04783 or CMBLPF_04928 or CMBLPF_04984 | -
Aldehyde dehydrogenase (acetaldehyde, NADP) | Acetaldehyde + H2O + Nicotinamide adenine dinucleotide phosphate => Acetate + 2 H+ + Nicotinamide adenine dinucleotide phosphate - reduced | cytosol | 1.2.1.-, 1.2.1.4, 1.2.1.5 | CMBLPF_01137 or CMBLPF_02714 or CMBLPF_02881 or CMBLPF_02933 or CMBLPF_03220 or CMBLPF_03367 or CMBLPF_04462 | -
3-(3-hydroxy-phenyl)propionate hydroxylase | 3-(3-hydroxy-phenyl)propionate + H+ + Nicotinamide adenine dinucleotide - reduced + O2 => 3-(2,3-Dihydroxyphenyl)propanoate + H2O + Nicotinamide adenine dinucleotide | cytosol | 1.14.13.127 | CMBLPF_05927 | -
2,3-dihydroxypheylpropionate 1,2-dioxygenase | 3-(2,3-Dihydroxyphenyl)propanoate + O2 => H+ + 2-Hydroxy-6-oxonona-2,4-diene-1,9-dioate | cytosol | 1.13.11.16 | - | -
2-hydroxy-6-ketonona-2,4-dienedioic acid hydrolase | H2O + 2-Hydroxy-6-oxonona-2,4-diene-1,9-dioate => H+ + 2-Oxopent-4-enoate + Succinate | cytosol | 3.7.1.14 | CMBLPF_03540 | -
Arabinose-5-phosphate isomerase | D-Ribulose 5-phosphate <=> D-Arabinose 5-phosphate | cytosol | 5.3.1.13 | CMBLPF_00610 or CMBLPF_05534 | -
N-acetylmuramate 6-phosphate hydrolase | N-acetylmuramate 6-phosphate + H2O => N-Acetyl-D-glucosamine 6-phosphate + D-Lactate | cytosol | 4.2.1.126 | CMBLPF_00048 | -
N-acetylglucosamine-6-phosphate deacetylase | N-Acetyl-D-glucosamine 6-phosphate + H2O => Acetate + D-Glucosamine 6-phosphate | cytosol | 3.5.1.25 | CMBLPF_00044 | -
Glucosamine-6-phosphate deaminase | D-Glucosamine 6-phosphate + H2O => D-Fructose 6-phosphate + Ammonium | cytosol | 3.5.99.6 | CMBLPF_04381 | -
D-fructose 6-phosphate phosphatase | D-Fructose 6-phosphate + H2O => D-Fructose + Phosphate | cytosol | - | CMBLPF_00308 | -
Hexokinase (D-fructose:ATP) | ATP + D-Fructose => ADP + D-Fructose 6-phosphate + H+ | cytosol | 2.7.1.1, 2.7.1.4 | CMBLPF_00042 or CMBLPF_00501 or CMBLPF_03820 or CMBLPF_05524 | -
Mannitol-1-phosphate 5-dehydrogenase | D-Mannitol 1-phosphate + Nicotinamide adenine dinucleotide <=> D-Fructose 6-phosphate + H+ + Nicotinamide adenine dinucleotide - reduced | cytosol | 1.1.1.17 | - | -
Mannose-6-phosphate isomerase | D-Mannose 6-phosphate <=> D-Fructose 6-phosphate | cytosol | 5.3.1.8 | CMBLPF_02292 or CMBLPF_04101 | -
Sorbitol-6-phosphate dehydrogenase | Nicotinamide adenine dinucleotide + D-Sorbitol 6-phosphate <=> D-Fructose 6-phosphate + H+ + Nicotinamide adenine dinucleotide - reduced | cytosol | 1.1.1.140 | - | -
Xylose isomerase | D-Glucose <=> D-Fructose | cytosol | 5.3.1.5 | CMBLPF_03663 | -
N-acetylmannosamine 6-phosphate epimerase | N-Acetyl-D-mannosamine 6-phosphate <=> N-Acetyl-D-glucosamine 6-phosphate | cytosol | 5.1.3.9 | CMBLPF_05124 | -
Adenosine hydrolase | Adenosine + H2O => Adenine + D-Ribose | cytosol | 3.2.2.1, 3.2.2.7, 3.2.2.8 | CMBLPF_00429 or CMBLPF_03680 or CMBLPF_03778 | -
Ribokinase | ATP + D-Ribose => ADP + H+ + Alpha-D-Ribose 5-phosphate | cytosol | 2.7.1.15 | CMBLPF_00432 or CMBLPF_03792 or CMBLPF_04919 | -
Phosphopentomutase | Alpha-D-Ribose 1-phosphate <=> Alpha-D-Ribose 5-phosphate | cytosol | 5.4.2.2, 5.4.2.7 | CMBLPF_00269 or CMBLPF_03612 | -
Ribose 5-phosphate phosphatase | H2O + Alpha-D-Ribose 5-phosphate => Phosphate + D-Ribose | cytosol | - | CMBLPF_00308 | -
Alcohol dehydrogenase (methanol) | Methanol + Nicotinamide adenine dinucleotide <=> Formaldehyde + H+ + Nicotinamide adenine dinucleotide - reduced | cytosol | 1.1.1.244 | CMBLPF_01699 | -
Alcohol dehydrogenase (glycerol) | D-Glyceraldehyde + H+ + Nicotinamide adenine dinucleotide - reduced <=> Glycerol + Nicotinamide adenine dinucleotide | cytosol | 1.1.1.21, 1.1.1.72 | CMBLPF_01699 or CMBLPF_02482 or CMBLPF_02713 or CMBLPF_02933 or CMBLPF_03053 or CMBLPF_04427 or CMBLPF_04982 | -
Glycerol dehydrogenase | Glycerol + Nicotinamide adenine dinucleotide => Dihydroxyacetone + H+ + Nicotinamide adenine dinucleotide - reduced | cytosol | 1.1.1.6 | CMBLPF_06159 | -
Glycerol kinase | ATP + Glycerol => ADP + Glycerol 3-phosphate + H+ | cytosol | 2.7.1.30 | CMBLPF_03014 | -
Glycerol-3-phosphatase | Glycerol 3-phosphate + H2O => Glycerol + Phosphate | cytosol | 3.1.3.2, 3.1.3.21 | CMBLPF_00930 | -
Alcohol dehydrogenase (butanol) | Butanol + Nicotinamide adenine dinucleotide <=> Butanal + H+ + Nicotinamide adenine dinucleotide - reduced | cytosol | 1.1.1.- | CMBLPF_02713 | -
Aldehyde dehydrogenase (butanal, NAD) | Butanal + H2O + Nicotinamide adenine dinucleotide => Butyrate (n-C4:0) + 2 H+ + Nicotinamide adenine dinucleotide - reduced | cytosol | - | CMBLPF_04783 or CMBLPF_04928 | -
Acetyl-CoA:butyrate-CoA transferase | Acetyl-CoA + Butyrate (n-C4:0) => Acetate + Butanoyl-CoA | cytosol | 2.8.3.8 | CMBLPF_06114 | -
Aldehyde dehydrogenase (phenylacetaldehyde, NAD) | H2O + Nicotinamide adenine dinucleotide + Phenylacetaldehyde <=> 2 H+ + Nicotinamide adenine dinucleotide - reduced + Phenylacetic acid | cytosol | 1.2.1.39, 1.2.1.5 | CMBLPF_01137 or CMBLPF_02933 or CMBLPF_03220 or CMBLPF_04398 or CMBLPF_04928 | -
Aldehyde dehydrogenase (propanal, NADP) | H2O + Nicotinamide adenine dinucleotide phosphate + Propanal => 2 H+ + Nicotinamide adenine dinucleotide phosphate - reduced + Propionate (n-C3:0) | cytosol | - | CMBLPF_02933 | -
Allantoate amidohydrolase | Allantoate + 2 H2O + 2 H+ => CO2 + 2 Ammonium + (-)-Ureidoglycolate | cytosol | 3.5.3.9 | CMBLPF_00511 or CMBLPF_02726 or CMBLPF_03134 | -
Altronate hydrolase | D-Altronate => 2-Dehydro-3-deoxy-D-gluconate + H2O | cytosol | 4.2.1.7 | CMBLPF_04231 | -
2-dehydro-3-deoxygluconokinase | 2-Dehydro-3-deoxy-D-gluconate + ATP => 2-Dehydro-3-deoxy-D-gluconate 6-phosphate + ADP + H+ | cytosol | 2.7.1.178, 2.7.1.45 | CMBLPF_03003 or CMBLPF_05524 | -
N-acetyl-D-mannosamine kinase | N-Acetyl-D-mannosamine + ATP => N-Acetyl-D-mannosamine 6-phosphate + ADP + H+ | cytosol | 2.7.1.60 | CMBLPF_05118 or CMBLPF_05123 | -
Arginine deiminase | L-Arginine + H2O => L-Citrulline + Ammonium | cytosol | 3.5.3.6 | CMBLPF_00602 or CMBLPF_05235 | -
L-ascorbate 6-phosphate lactonase | L-ascorbate-6-phosphate + H2O => 3-keto-L-gulonate-6-phosphate + H+ | cytosol | 3.1.1.- | - | -
3-keto-L-gulonate 6-phosphate decarboxylase | 3-keto-L-gulonate-6-phosphate + H+ => CO2 + L-Xylulose 5-phosphate | cytosol | 4.1.1.85 | - | -
L-xylulose 5-phosphate 3-epimerase | L-Xylulose 5-phosphate => L-Ribulose 5-phosphate | cytosol | 5.-.-.-, 5.1.3.22 | - | -
L-ribulose-phosphate 4-epimerase | L-Ribulose 5-phosphate <=> D-Xylulose 5-phosphate | cytosol | 5.1.3.4 | - | -
3,5-cyclic-nucleotide phosphodiesterase | H2O + Cyclic diguanosine monophosphate => H+ + 5-Phosphoguanylyl(3->5)guanosine | cytosol | - | CMBLPF_01155 or CMBLPF_01234 or CMBLPF_02528 or CMBLPF_03165 or CMBLPF_03374 or CMBLPF_03878 or CMBLPF_04626 or CMBLPF_05241 | -
Cytidine hydrolase | Cytidine + H2O => Cytosine + D-Ribose | cytosol | 3.2.2.3, 3.2.2.8 | CMBLPF_00429 or CMBLPF_03680 or CMBLPF_03778 | -
2-Deoxy-5-Keto-D-gluconate kinase | ATP + 2-Deoxy-5-keto-D-gluconic acid => ADP + 2-Deoxy-5-keto-D-gluconic acid 6-phosphate + H+ | cytosol | 2.7.1.92 | CMBLPF_00301 or CMBLPF_00304 | -
2-Deoxy-5-keto-D-gluconate 6-phosphate aldolase | 2-Deoxy-5-keto-D-gluconic acid 6-phosphate => Dihydroxyacetone phosphate + Malonate semialdehyde | cytosol | 4.1.2.29 | - | -
2,3-diaminopropionate amonnia lyase | 2,3-diaminopropionate + H2O => 2 Ammonium + Pyruvate | cytosol | 4.3.1.15 | CMBLPF_03001 | -
2,5-diketo-D-gluconate reductase | 2,5-diketo-D-gluconate + H+ + Nicotinamide adenine dinucleotide phosphate - reduced => 2-Dehydro-L-gulonate + Nicotinamide adenine dinucleotide phosphate | cytosol | - | CMBLPF_01163 | -
2-Dehydro-L-gulonate reductase to gluconate (NADH) | 2-Dehydro-L-gulonate + H+ + Nicotinamide adenine dinucleotide - reduced => D-Gluconate + Nicotinamide adenine dinucleotide | cytosol | - | CMBLPF_03166 | -
2-Dehydro-L-gulonate reductase to gluconate (NADPH) | 2-Dehydro-L-gulonate + H+ + Nicotinamide adenine dinucleotide phosphate - reduced => D-Gluconate + Nicotinamide adenine dinucleotide phosphate | cytosol | - | CMBLPF_03166 | -
2-dehydro-L-gulonate reductase (NADH) | 2-Dehydro-L-gulonate + H+ + Nicotinamide adenine dinucleotide - reduced => L-Idonate + Nicotinamide adenine dinucleotide | cytosol | - | CMBLPF_03166 | -
2-dehydro-L-gulonate reductase (NADPH) | 2-Dehydro-L-gulonate + H+ + Nicotinamide adenine dinucleotide phosphate - reduced => L-Idonate + Nicotinamide adenine dinucleotide phosphate | cytosol | - | CMBLPF_03166 | -
2,5-diketo-D-gluconate reductase (NADH) | 2,5-diketo-D-gluconate + H+ + Nicotinamide adenine dinucleotide - reduced => 5-Dehydro-D-gluconate + Nicotinamide adenine dinucleotide | cytosol | - | CMBLPF_03166 | -
2,5-diketo-D-gluconate reductase (NADPH) | 2,5-diketo-D-gluconate + H+ + Nicotinamide adenine dinucleotide phosphate - reduced => 5-Dehydro-D-gluconate + Nicotinamide adenine dinucleotide phosphate | cytosol | 1.1.1.215 | CMBLPF_03166 | -
Deoxyribokinase | ATP + Deoxyribose => 2-Deoxy-D-ribose 5-phosphate + ADP + H+ | cytosol | 2.7.1.15 | CMBLPF_00432 or CMBLPF_03792 or CMBLPF_04919 | -
Deoxyribose-phosphate aldolase | 2-Deoxy-D-ribose 5-phosphate => Acetaldehyde + Glyceraldehyde 3-phosphate | cytosol | 4.1.2.4 | CMBLPF_00264 | -
Phosphopentomutase 2 (deoxyribose) | 2-Deoxy-D-ribose 1-phosphate <=> 2-Deoxy-D-ribose 5-phosphate | cytosol | 5.4.2.7 | CMBLPF_00269 | -
D(-)-tartrate dehydratase | D-tartrate => H2O + Oxaloacetate | cytosol | 4.2.1.81 | CMBLPF_03570 | -
D-fructose 1-phosphate phosphatase | D-Fructose 1-phosphate + H2O => D-Fructose + Phosphate | cytosol | - | CMBLPF_00308 | -
Beta-fructofuranosidase | H2O + Sucrose 6-phosphate => D-Fructose + D-Glucose 6-phosphate | cytosol | 3.2.1.26 | CMBLPF_01764 | -
Phosphoglucomutase | D-Glucose 1-phosphate <=> D-Glucose 6-phosphate | cytosol | 5.4.2.2, 5.4.2.5, 5.4.2.8 | CMBLPF_03612 | -
Formyl-CoA Transferase | Formyl-CoA(4-) + Oxalate <=> Formate + Oxalyl-CoA | cytosol | 2.8.3.16 | CMBLPF_04686 | -
Glycerol-2-phosphate phosphatase | Glycerol 2-phosphate + H2O => Glycerol + Phosphate | cytosol | 3.1.3.19 | CMBLPF_03528 | -
Glycerol 2-phosphate phosphatase (periplasmic) | Glycerol 2-phosphate + H2O => Glycerol + Phosphate | periplasm | 3.1.3.19 | CMBLPF_04185 | -
Galactarate dehydratase | D-Galactarate => 5-Dehydro-4-deoxy-D-glucarate + H2O | cytosol | 4.2.1.42 | CMBLPF_04537 | -
L-galactonate oxidoreductase | L-Galactonate + Nicotinamide adenine dinucleotide => H+ + Nicotinamide adenine dinucleotide - reduced + D-Tagaturonate | cytosol | 1.1.1. | CMBLPF_04237 | -
Glucuronate isomerase (D-galacturonate) | D-Galacturonate <=> D-Tagaturonate | cytosol | 5.3.1.12 | CMBLPF_02806 | -
Tagaturonate reductase | D-Altronate + Nicotinamide adenine dinucleotide <=> H+ + Nicotinamide adenine dinucleotide - reduced + D-Tagaturonate | cytosol | 1.1.1.58 | CMBLPF_04229 | -
Galactonate dehydratase | D-Galactonate => 2-Dehydro-3-deoxy-D-galactonate + H2O | cytosol | 4.2.1.140, 4.2.1.6 | CMBLPF_05770 | -
2-dehydro-3-deoxygalactonokinase | 2-Dehydro-3-deoxy-D-galactonate + ATP => 2-Dehydro-3-deoxy-D-galactonate 6-phosphate + ADP + H+ | cytosol | 2.7.1.178, 2.7.1.58 | CMBLPF_00961 | -
A-galactosidase (melibiose) | H2O + Melibiose => D-Galactose + D-Glucose | cytosol | 3.2.1.22 | CMBLPF_04128 or CMBLPF_04133 | -
Galactitol-1-phosphate dehydrogenase | Galactitol 1-phosphate + Nicotinamide adenine dinucleotide <=> H+ + Nicotinamide adenine dinucleotide - reduced + D-Tagatose 6-phosphate | cytosol | 1.1.1.251 | CMBLPF_02872 or CMBLPF_05885 | -
Glucuronate isomerase (D-glucuronate) | D-Glucuronate <=> D-Fructuronate | cytosol | 5.3.1.12 | CMBLPF_02806 | -
Mannonate oxidoreductase | D-Mannonate + Nicotinamide adenine dinucleotide <=> D-Fructuronate + H+ + Nicotinamide adenine dinucleotide - reduced | cytosol | 1.1.1.57 | CMBLPF_02801 | -
Hexokinase (D-mannose:ATP) | ATP + D-Mannose => ADP + H+ + D-Mannose 6-phosphate | cytosol | 2.7.1.1, 2.7.1.7 | CMBLPF_00042 | -
Phosphomannomutase | D-Mannose 1-phosphate <=> D-Mannose 6-phosphate | cytosol | 5.4.2.8 | CMBLPF_04251 or CMBLPF_04622 | -
3-phosphohydroxypyruvate phosphatase | 3-Phosphohydroxypyruvate + H2O => Hydroxypyruvate + Phosphate | cytosol | - | CMBLPF_02953 | -
Hydroxypyruvate isomerase | Hydroxypyruvate <=> 2-Hydroxy-3-oxopropanoate | cytosol | 5.3.1.22 | CMBLPF_05584 | -
Tartronate semialdehyde reductase | 2-Hydroxy-3-oxopropanoate + H+ + Nicotinamide adenine dinucleotide - reduced <=> (R)-Glycerate + Nicotinamide adenine dinucleotide | cytosol | 1.1.1.60 | CMBLPF_04322 or CMBLPF_05585 | -
Hydroxypyruvate reductase (NADH) | H+ + Hydroxypyruvate + Nicotinamide adenine dinucleotide - reduced => (R)-Glycerate + Nicotinamide adenine dinucleotide | cytosol | 1.1.1.26, 1.1.1.29, 1.1.1.81 | CMBLPF_00087 or CMBLPF_00108 or CMBLPF_03166 or CMBLPF_03458 or CMBLPF_04454 or CMBLPF_06169 | -
Hydroxypyruvate reductase (NADPH) | H+ + Hydroxypyruvate + Nicotinamide adenine dinucleotide phosphate - reduced => (R)-Glycerate + Nicotinamide adenine dinucleotide phosphate | cytosol | 1.1.1.79, 1.1.1.81 | CMBLPF_00108 or CMBLPF_03166 or CMBLPF_03458 or CMBLPF_04454 or CMBLPF_05586 | -
Ketoinositol reductase | 2-Inosose + H+ + Nicotinamide adenine dinucleotide phosphate - reduced => Myo-Inositol + Nicotinamide adenine dinucleotide phosphate | cytosol | - | CMBLPF_03061 or CMBLPF_04426 | -
B-galactosidase | H2O + Lactose => D-Galactose + D-Glucose | cytosol | 3.2.1.108, 3.2.1.23 | CMBLPF_03026 | -
B-galactosidase | H2O + Lactose => D-Galactose + D-Glucose | periplasm | 3.2.1.108, 3.2.1.23 | - | -
Malate decarboxylating oxidoreductase (decarboxylating) | D-Malate + Nicotinamide adenine dinucleotide => CO2 + Nicotinamide adenine dinucleotide - reduced + Pyruvate | cytosol | 1.1.1.83 | CMBLPF_04458 | -
3-Methylbutanoyl-CoA:(acceptor) 2,3-oxidoreductase | Flavin adenine dinucleotide oxidized + Isovaleryl-CoA <=> Flavin adenine dinucleotide reduced + 3-Methylbut-2-enoyl-CoA | cytosol | 1.3.8.4, 1.3.8.7, 1.3.99.10 | CMBLPF_05589 | -
2-methylcitrate dehydratase | 2-Methylcitrate => Cis-2-Methylaconitate + H2O | cytosol | 4.2.1.79 | - | -
2-methylisocitrate dehydratase | Cis-2-Methylaconitate + H2O <=> Methylisocitrate | cytosol | 4.2.1.99 | CMBLPF_04007 | -
Maltodextrin glucosidase (maltoheptaose) | H2O + Maltoheptaose => D-Glucose + Maltohexaose | cytosol | 3.2.1.20 | CMBLPF_00839 | -
Maltodextrin glucosidase (maltohexaose) | H2O + Maltohexaose => D-Glucose + Maltopentaose | cytosol | 3.2.1.20 | CMBLPF_00839 | -
Maltodextrin glucosidase (maltopentaose) | H2O + Maltopentaose => D-Glucose + Maltotetraose | cytosol | 3.2.1.20, 3.2.1.74 | CMBLPF_00839 | -
Maltodextrin glucosidase (maltotetraose) | H2O + Maltotetraose => D-Glucose + Maltotriose | cytosol | - | CMBLPF_00839 | -
Maltodextrin glucosidase (maltotriose) | H2O + Maltotriose => D-Glucose + Maltose | cytosol | 3.2.1.20 | CMBLPF_00839 | -
D-mannonate hydrolyase | D-Mannonate => 2-Dehydro-3-deoxy-D-gluconate + H2O | cytosol | 4.2.1.8 | CMBLPF_02808 or CMBLPF_04139 | -
Ring 1,2-phenylacetyl-CoA epoxidase (NADPH) | H+ + Nicotinamide adenine dinucleotide phosphate - reduced + O2 + Phenylacetyl-CoA => H2O + Nicotinamide adenine dinucleotide phosphate + Ring 1,2-epoxyphenylacetyl-CoA | cytosol | - | CMBLPF_06401 | -
Ring 1,2-epoxyphenylacetyl-CoA isomerase (oxepin-CoA forming) | Ring 1,2-epoxyphenylacetyl-CoA <=> 2-oxepin-2(3H)-ylideneacetyl-CoA | cytosol | - | CMBLPF_06150 | -
Oxepin-CoA hydrolase/ 3-oxo-5,6-dehydrosuberyl-CoA semialdehyde dehydrogenase (NADP+) | 2-oxepin-2(3H)-ylideneacetyl-CoA + 2 H2O + Nicotinamide adenine dinucleotide phosphate => 3-oxo-5,6-dehydrosuberyl-CoA + 2 H+ + Nicotinamide adenine dinucleotide phosphate - reduced | cytosol | - | CMBLPF_04534 or CMBLPF_04546 | -
3-oxo-5,6-dehydrosuberyl-CoA thiolase | 3-oxo-5,6-dehydrosuberyl-CoA + Coenzyme A => 2,3-dehydroadipyl-CoA + Acetyl-CoA | cytosol | 2.3.1.223 | CMBLPF_04309 or (CMBLPF_06150 and CMBLPF_06156) | -
2,3-dehydroadipyl-CoA hydratase | 2,3-dehydroadipyl-CoA + H2O <=> (3S)-3-Hydroxyadipyl-CoA | cytosol | 4.2.1.17 | CMBLPF_04684 | -
Acetyl-CoA:acetoacetyl-CoA transferase | Acetoacetate + Acetyl-CoA => Acetoacetyl-CoA + Acetate | cytosol | 2.8.3.8, 2.8.3.9 | CMBLPF_03222 | -
Acetyl-CoA:hexanoate-CoA transferase | Acetyl-CoA + Hexanoate (n-C6:0) => Acetate + Hexanoyl-CoA (n-C6:0CoA) | cytosol | 2.8.3.8 | CMBLPF_06114 | -
Phosphoglycolate phosphatase | 2-Phosphoglycolate + H2O => Glycolate + Phosphate | cytosol | 3.1.3.18 | CMBLPF_01691 or CMBLPF_02369 or CMBLPF_04450 or CMBLPF_05822 or CMBLPF_06161 or CMBLPF_05822 | -
Glycolate oxidase | Glycolate + Ubiquinone-8 => Glyoxylate + Ubiquinol-8 | cytosol | - | CMBLPF_03603 or (CMBLPF_00909 and CMBLPF_00911) | -
Glycolate oxidase | Glycolate + Menaquinone 8 => Glyoxylate + Menaquinol 8 | cytosol | - | CMBLPF_03603 or (CMBLPF_00909 and CMBLPF_00911) | -
Glycolate oxidase | 2-Demethylmenaquinone 8 + Glycolate => 2-Demethylmenaquinol 8 + Glyoxylate | cytosol | - | CMBLPF_03603 or (CMBLPF_00909 and CMBLPF_00911) | -
Ribose 5-phosphate phosphatase | H2O + Alpha-D-Ribose 5-phosphate => Phosphate + D-Ribose | periplasm | - | CMBLPF_04185 | -
L-rhamnose isomerase | L-Rhamnose <=> L-Rhamnulose | cytosol | 5.3.1.14 | CMBLPF_00737 | -
Rhamnulokinase | ATP + L-Rhamnulose => ADP + H+ + L-Rhamnulose 1-phosphate | cytosol | 2.7.1.5 | - | -
Ribulose-5-Phosphate Phosphatase | H2O + D-Ribulose 5-phosphate => Phosphate + D-Ribulose | cytosol | - | CMBLPF_00308 | -
Sucrose hydrolyzing enzyme | H2O + Sucrose => D-Fructose + D-Glucose | cytosol | 2.4.1.10, 2.4.1.4, 2.4.1.9, 3.2.1.10, 3.2.1.20, 3.2.1.26, 3.2.1.48 | CMBLPF_00839 or CMBLPF_01764 | -
Trehalose-6-phosphate hydrolase | H2O + Alpha,alpha'-Trehalose 6-phosphate => D-Glucose 6-phosphate + D-Glucose | cytosol | 3.2.1.122, 3.2.1.93 | CMBLPF_00839 | -
Trehalose-phosphatase | H2O + Alpha,alpha'-Trehalose 6-phosphate => Phosphate + Trehalose | cytosol | 3.1.3.12 | CMBLPF_05225 | -
Alpha,alpha-trehalase | H2O + Trehalose => 2 D-Glucose | cytosol | 3.2.1.28 | - | -
UDPglucose 4-epimerase | UDPglucose <=> UDPgalactose | cytosol | 5.1.3.2 | CMBLPF_00580 or CMBLPF_03477 or CMBLPF_04841 | -
Uridine hydrolase | H2O + Uridine => D-Ribose + Uracil | cytosol | 3.2.2.3 | CMBLPF_00429 or CMBLPF_03680 or CMBLPF_03778 | -
Acyl-CoA dehydrogenase (pentanoyl-CoA) | Flavin adenine dinucleotide oxidized + Pentanoyl-CoA <=> Flavin adenine dinucleotide reduced + Pent-2-enoyl-CoA | cytosol | - | CMBLPF_05462 or CMBLPF_06151 | -
Xylose isomerase | D-Xylose <=> D-Xylulose | cytosol | 5.3.1.5 | CMBLPF_03663 | -
Xylulokinase | ATP + D-Xylulose => ADP + H+ + D-Xylulose 5-phosphate | cytosol | 2.7.1.17 | CMBLPF_03229 or CMBLPF_03664 or CMBLPF_06162 | -
L-xylulokinase | ATP + L-Xylulose => ADP + H+ + L-Xylulose 5-phosphate | cytosol | 2.7.1.53 | CMBLPF_03278 | -
Gamma-glutamyl-gamma aminobutyric acid dehydrogenase | Gamma-glutamyl-gamma-butyraldehyde + H2O + Nicotinamide adenine dinucleotide phosphate <=> Gamma-glutamyl-gamma aminobutyric acid + 2 H+ + Nicotinamide adenine dinucleotide phosphate - reduced | cytosol | 1.2.1.- | CMBLPF_04462 | -
Gamma-glutamyl-gamma-aminobutyric acid hydrolase | Gamma-glutamyl-gamma aminobutyric acid + H2O => 4-Aminobutanoate + L-Glutamate | cytosol | 3.5.1.94 | CMBLPF_03630 or CMBLPF_04434 | -
Gamma glutamyl putrescine synthase | ATP + L-Glutamate + Putrescine => ADP + Gamma-glutamyl-putrescine + H+ + Phosphate | cytosol | 6.3.1.11 | CMBLPF_00847 or CMBLPF_04370 or CMBLPF_06269 | -
Gamma glutamyl putrescine oxidase | Gamma-glutamyl-putrescine + H2O + O2 => Gamma-glutamyl-gamma-butyraldehyde + Hydrogen peroxide + Ammonium | cytosol | - | CMBLPF_00846 or CMBLPF_04369 | -

Genes: CMBLPF_05767, CMBLPF_03166, CMBLPF_04134, CMBLPF_00303, CMBLPF_05927, CMBLPF_04090, CMBLPF_04894, CMBLPF_00610, CMBLPF_05534, CMBLPF_03222, CMBLPF_04198, CMBLPF_00048, CMBLPF_00429, CMBLPF_03680, CMBLPF_03778, CMBLPF_00044, CMBLPF_01699, CMBLPF_02482, CMBLPF_02713, CMBLPF_02933, CMBLPF_03053, CMBLPF_04427, CMBLPF_04982, CMBLPF_01137, CMBLPF_03220, CMBLPF_04398, CMBLPF_04928, CMBLPF_02714, CMBLPF_03201, CMBLPF_04462, CMBLPF_04783, CMBLPF_04984, CMBLPF_02881, CMBLPF_03367, CMBLPF_00221, CMBLPF_04185, CMBLPF_00511, CMBLPF_02726, CMBLPF_03134, CMBLPF_04231, CMBLPF_05124, CMBLPF_05118, CMBLPF_05123, CMBLPF_00602, CMBLPF_05235, CMBLPF_06114, CMBLPF_01155, CMBLPF_01234, CMBLPF_02528, CMBLPF_03165, CMBLPF_03374, CMBLPF_03878, CMBLPF_04626, CMBLPF_05241, CMBLPF_00301, CMBLPF_00304, CMBLPF_03001, CMBLPF_00961, CMBLPF_03003, CMBLPF_05524, CMBLPF_00960, CMBLPF_04684, CMBLPF_03322, CMBLPF_05498, CMBLPF_05172, CMBLPF_05499, CMBLPF_04228, CMBLPF_01163, CMBLPF_00432, CMBLPF_03792, CMBLPF_04919, CMBLPF_00264, CMBLPF_03570, CMBLPF_00308, CMBLPF_03232, CMBLPF_03287, CMBLPF_01764, CMBLPF_04686, CMBLPF_03528, CMBLPF_03921, CMBLPF_00930, CMBLPF_04381, CMBLPF_04537, CMBLPF_04237, CMBLPF_05770, CMBLPF_04128, CMBLPF_04133, CMBLPF_03630, CMBLPF_04434, CMBLPF_00846, CMBLPF_04369, CMBLPF_00847, CMBLPF_04370, CMBLPF_06269, CMBLPF_02872, CMBLPF_05885, CMBLPF_06159, CMBLPF_03603, CMBLPF_00909, CMBLPF_00911, CMBLPF_03014, CMBLPF_04089, CMBLPF_03121, CMBLPF_02806, CMBLPF_00042, CMBLPF_00501, CMBLPF_03820, CMBLPF_03540, CMBLPF_05584, CMBLPF_02953, CMBLPF_00087, CMBLPF_00108, CMBLPF_03458, CMBLPF_04454, CMBLPF_06169, CMBLPF_05586, CMBLPF_03061, CMBLPF_04426, CMBLPF_03026, CMBLPF_04319, CMBLPF_04458, CMBLPF_02292, CMBLPF_04101, CMBLPF_02801, CMBLPF_05589, CMBLPF_00460, CMBLPF_00854, CMBLPF_05291, CMBLPF_05662, CMBLPF_04007, CMBLPF_00839, CMBLPF_05947, CMBLPF_02808, CMBLPF_04139, CMBLPF_04534, CMBLPF_04546, CMBLPF_04309, CMBLPF_06150, CMBLPF_06156, CMBLPF_06401, CMBLPF_04110, CMBLPF_01691, CMBLPF_02369, CMBLPF_04450, CMBLPF_05822, CMBLPF_06161, CMBLPF_03612, CMBLPF_04251, CMBLPF_04622, CMBLPF_05225, CMBLPF_04147, CMBLPF_00269, CMBLPF_02348, CMBLPF_00737, CMBLPF_04229, CMBLPF_05525, CMBLPF_04322, CMBLPF_05585, CMBLPF_00580, CMBLPF_03477, CMBLPF_04841, CMBLPF_05462, CMBLPF_06151, CMBLPF_03663, CMBLPF_03229, CMBLPF_03664, CMBLPF_06162, CMBLPF_03278

Subsystem: Alternate Carbon Metabolism